Cardiolipin Biosynthesis CL(13:0/i-15:0/i-22:0/24:0) (SMP0198004)

Organism: Homo sapiens
Category: Metabolic

Summary
Cardiolipin (CL) is an important component of the inner mitochondrial membrane where it constitutes about 20% of the total lipid composition. It is essential for the optimal function of numerous enzymes that are involved in mitochondrial energy metabolism (Wikipedia). Cardiolipin biosynthesis occurs mainly in the mitochondria, but there also exists an alternative synthesis route for CDP-diacylglycerol that takes place in the endoplasmic reticulum. This second route may supplement this pathway. All membrane-localized enzymes are coloured dark green in the image. First, dihydroxyacetone phosphate (or glycerone phosphate) from glycolysis is used by the cytosolic enzyme glycerol-3-phosphate dehydrogenase [NAD(+)] to synthesize sn-glycerol 3-phosphate. Second, the mitochondrial outer membrane enzyme glycerol-3-phosphate acyltransferase esterifies an acyl-group to the sn-1 position of sn-glycerol 3-phosphate to form 1-acyl-sn-glycerol 3-phosphate (lysophosphatidic acid or LPA). Third, the enzyme 1-acyl-sn-glycerol-3-phosphate acyltransferase converts LPA into phosphatidic acid (PA or 1,2-diacyl-sn-glycerol 3-phosphate) by esterifying an acyl-group to the sn-2 position of the glycerol backbone. PA is then transferred to the inner mitochondrial membrane to continue cardiolipin synthesis. Fourth, magnesium-dependent phosphatidate cytidylyltransferase catalyzes the conversion of PA into CDP-diacylglycerol. Fifth, CDP-diacylglycerol--glycerol-3-phosphate 3-phosphatidyltransferase synthesizes phosphatidylglycerophosphate (PGP). Sixth, phosphatidylglycerophosphatase and protein-tyrosine phosphatase dephosphorylates PGP to form phosphatidylglycerol (PG). Last, cardiolipin synthase catalyzes the synthesis of cardiolipin by transferring a phosphatidyl group from a second CDP-diacylglycerol to PG. It requires a divalent metal cation cofactor.

References
PMID 16678169, PMID 21173190, PMID 22409430, PMID 18238778, PMID 16460752, PMID 24549054, PMID 7772607, PMID 14702039, PMID 17974005